One subsystem of Path2Models BMID000000141048, a genome-scale metabolic model of Yersinia pestis (strain Z176003): 12 reactions and 13 genes.
The model assigns no subsystems; reactions are grouped by the KEGG pathway of their KEGG reaction, so a group may be only a fragment of its pathway. Arrows are two-way because the pipeline did not curate directions.

1. Hydrogen selenide:NADP+ oxidoreductase, EC 1.8.1.2, 1.8.1.9
   2 H(+) + 3 H2O + 3 NADP(+) + hydrogen selenide <-> 5 H(+) + selenous acid + 3 NADPH  (intracellular)
   Genes: YPZ3_1254

2. ATP:selenide, water phosphotransferase, EC 2.7.9.3
   H2O + ATP + hydrogen selenide <-> H(+) + selenophosphate + AMP + phosphate  (intracellular)
   Genes: YPZ3_1680

3. selenophosphate:L-seryl-tRNASec selenium transferase, EC 2.9.1.1
   H(+) + phosphate + L-selenocysteinyl-tRNA(Sec) <-> selenophosphate + L-seryl-tRNA(Sec)  (intracellular)
   Genes: YPZ3_3476

4. L-selenocysteine selenide-lyase (L-alanine-forming), EC 4.4.1.16
   H(+) + L-alanine zwitterion + an oxidized electron acceptor + hydrogen selenide <-> AH2 + L-selenocysteine zwitterion  (intracellular)
   Genes: YPZ3_1486

5. O-phosphorylhomoserine:selenocysteine Se-(3-amino-3-carboxypropyl)transferase, EC 2.5.1.-, 2.5.1.48
   H(+) + O-phosphonato-L-homoserine(2-) + L-selenocysteine zwitterion <-> H(+) + L-selenocystathionine + phosphate  (intracellular)
   Genes: YPZ3_0098

6. O4-succinyl-L-homoserine:L-selenocysteine Se-(3-amino-3-carboxypropyl)transferase, EC 2.5.1.48
   H(+) + L-selenocystathionine + succinate(2-) <-> L-selenocysteine zwitterion + O-succinyl-L-homoserinate(1-)  (intracellular)
   Genes: YPZ3_0098

7. Selenocystathionine L-homocysteine-lyase (deaminating), EC 4.4.1.8
   2 H(+) + NH4(+) + pyruvate + selenohomocysteine <-> 2 H(+) + L-selenocystathionine + H2O  (intracellular)
   Genes: YPZ3_0239 or YPZ3_0637 or YPZ3_2647

8. ATP:selenate adenylyltransferase, EC 2.7.7.4
   2 H(+) + selenic acid + ATP <-> 2 H(+) + diphosphate(3-) + adenosine 5'-phosphoselenate  (intracellular)
   Genes: YPZ3_2964 or YPZ3_2965

9. Selenomethionine:tRNAMet ligase (AMP-forming), EC 6.1.1.10
   diphosphate(3-) + AMP + Sem-tRNA(Met) <-> L-selenomethionine + ATP + tRNA(Met)  (intracellular)
   Genes: YPZ3_1387

10. 5-methyltetrahydropteroyltri-L-glutamate:L-selenohomocysteine Se-methyltransferase, EC 2.1.1.13, 2.1.1.14
   5 H(+) + L-selenomethionine + tetrahydropteroyltri-L-glutamate(4-) <-> 5 H(+) + selenohomocysteine + 5-methyltetrahydropteroyltri-L-glutamate(4-)  (intracellular)
   Genes: YPZ3_3283 or YPZ3_3345

11. Se-methyl-L-selenocysteine methaneselenol-lyase (deaminating; pyruvate-forming), EC 4.4.1.16
   H2O + Se-methyl-L-selenocysteine zwitterion <-> NH4(+) + pyruvate + methylselenol  (intracellular)
   Genes: YPZ3_1486

12. methaneselenol:NADP+ oxidoreductase, EC 1.8.1.9
   2 H2O + 2 NADP(+) + methylselenol <-> 2 H(+) + Methylselenic acid + 2 NADPH  (intracellular)
   Genes: YPZ3_1254

Subsystem: Selenocompound metabolism